A KEGG organism pathway
Organism: Alteromonas macleodii Balearic Sea AD45 (Prokaryotes > Bacteria > other Gammaproteobacteria > Alteromonas)
Derived from the reference map by orthology, which does not show that the pathway is active here.

## Reactions
1-Hydroxymethylnaphthalene => 1-Naphthaldehyde. 1-Hydroxymethylnaphthalene + NAD+ <=> 1-Naphthaldehyde + NADH + H+ (R06917, EC 1.1.1.1). Catalysed by S-(hydroxymethyl)glutathione dehydrogenase / alcohol dehydrogenase: AMBAS45_15075.
(2-Naphthyl)methanol => 2-Naphthaldehyde. (2-Naphthyl)methanol + NAD+ <=> 2-Naphthaldehyde + NADH + H+ (R06927, EC 1.1.1.1). Catalysed by S-(hydroxymethyl)glutathione dehydrogenase / alcohol dehydrogenase: AMBAS45_15075.

This pathway is Naphthalene degradation - Alteromonas macleodii Balearic Sea AD45.
KEGG pathway amb00626
Class: Metabolism > Xenobiotics biodegradation and metabolism
